Phenylalanine, tyrosine and tryptophan biosynthesis in an organism or community that the file does not name
Subsystem of finalModels (diCenzo-GC/S_meliloti_pSymA_swapping), a genome-scale metabolic model of an organism or community that the file does not name. It holds 19 reactions and 20 genes.
The model file names no subsystems; reactions are grouped by the subsystem or pathway that their identifiers have in BiGG, VMH, KEGG or MetaCyc, so a group may be only a fragment of its pathway.

- H2O + Phosphoenolpyruvate + D-Erythrose4-phosphate => H+ + Phosphate + DAHP in the cytosol. Phosphoenolpyruvate:D-erythrose-4-phosphate (EC 2.5.1.54, 4.1.2.15), encoded by smc00155.
- DAHP => H+ + Phosphate + 5-Dehydroquinate in the cytosol. 2-Dehydro-3-deoxy-D-arabino-heptonate 7-phosphate phosphate-lyase (EC 4.2.3.4), encoded by smc00696.
- 5-Dehydroquinate => H2O + 3-Dehydroshikimate in the cytosol. 3-Dehydroquinate hydro-lyase (EC 4.2.1.10), encoded by smc01343.
- NADP + Shikimate <=> H+ + NADPH + 3-Dehydroshikimate in the cytosol. Shikimate:NADP+ 5-oxidoreductase (EC 1.1.1.25, 1.1.1.282), encoded by smc02791 or smb20037.
- Oxaloacetate + Pretyrosine <=> L-Aspartate + Prephenate in the cytosol. L-Aspartate:2-oxoglutarate aminotransferase (EC 2.6.1.57, 2.6.1.78), encoded by smc02393 or smc00710 or sma0387.
- H+ + Prephenate => CO2 + H2O + Phenylpyruvate in the cytosol. Prephenate hydro-lyase (decarboxylating) (EC 4.2.1.51, 4.2.1.91), encoded by smc02899.
- NADP + Prephenate => CO2 + NADPH + p-hydroxyphenylpyruvate in the cytosol. Prephenate:NADP+ oxidoreductase(decarboxylating) (EC 1.3.1.13), encoded by smc00711.
- NAD + Prephenate => CO2 + NADH + p-hydroxyphenylpyruvate in the cytosol. Prephenate:NAD+ oxidoreductase(decarboxylating) (EC 1.3.1.12), encoded by smc00711.
- ATP + Shikimate <=> ADP + 3-phosphoshikimate in the cytosol. ATP:shikimate 3-phosphotransferase (EC 2.7.1.71), encoded by smc00695.
- Phosphoenolpyruvate + 3-phosphoshikimate => H+ + Phosphate + 5-O--1-Carboxyvinyl-3-phosphoshikimate in the cytosol. Phosphoenolpyruvate:3-phosphoshikimate (EC 2.5.1.19), encoded by smc00333.
- 5-O--1-Carboxyvinyl-3-phosphoshikimate => H+ + Phosphate + Chorismate in the cytosol. 5-O-(1-Carboxyvinyl)-3-phosphoshikimate phosphate-lyase (EC 4.2.3.5), encoded by smc00007.
- NH3 + Chorismate => H+ + H2O + Pyruvate + Anthranilate in the cytosol. Chorismate pyruvate-lyase (amino-accepting) (EC 4.1.3.27), encoded by smc02725 and smc02725.
- PRPP + Anthranilate => PPi + N-5-phosphoribosyl-anthranilate in the cytosol. N-(5-Phospho-D-ribosyl)anthranilate:pyrophosphate (EC 2.4.2.18), encoded by smc00235.
- N-5-phosphoribosyl-anthranilate <=> 1-(2-carboxyphenylamino)-1-deoxyribulose 5-phosphate in the cytosol. N-(5-Phospho-beta-D-ribosyl)anthranilate ketol-isomerase (EC 5.3.1.24), encoded by smc02767.
- H+ + 1-(2-carboxyphenylamino)-1-deoxyribulose 5-phosphate => CO2 + H2O + Indoleglycerol phosphate in the cytosol. 1-(2-Carboxyphenylamino)-1-deoxy-D-ribulose-5-phosphate (EC 4.1.1.48), encoded by smc00236.
- Indoleglycerol phosphate <=> Glyceraldehyde3-phosphate + indol in the cytosol. (1S,2R)-1-C-(indol-3-yl)glycerol 3-phosphate (EC 4.1.2.8, 4.2.1.20), encoded by smc02765 and smc02766.
- L-Serine + indol => H2O + L-Tryptophan in the cytosol. L-Serine hydro-lyase (adding indoleglycerol-phosphate) (EC 4.2.1.122, 4.2.1.20), encoded by smc02765 and smc02766.
- L-Glutamine + Chorismate => H+ + L-Glutamate + Pyruvate + Anthranilate in the cytosol. Chorismate pyruvate-lyase (amino-accepting) (EC 4.1.3.27), encoded by smc02725 and smc02725.
- Chorismate => Prephenate in the cytosol. Chorismate pyruvatemutase (EC 5.4.99.5), encoded by smc03858.

Genes: smc00696, smc00155, smc02765, smc02766, smc00236, smc01343, smc02393, smc00710, sma0387, smc02899, smc02725, smc00007, smc00333, smc00711, smc00695, smc02767, smc02791, smb20037, smc00235, smc03858